Path2Models BMID000000142674: Alanine, aspartate and glutamate metabolism
Organism: Acinetobacter baumannii TYTH-1
32 reactions and 29 genes.
The model assigns no subsystems; reactions are grouped by the KEGG pathway of their KEGG reaction, so a group may be only a fragment of its pathway. Arrows are two-way because the pipeline did not curate directions.

1. 5-phosphoribosylamine:diphosphate phospho-alpha-D-ribosyltransferase (glutamate-amidating) (MNXR55597_i), EC 2.4.2.14
   H2O + L-glutamine zwitterion + 5-phosphoribosyl diphosphate <-> diphosphate(3-) + 5-phosphonato-D-ribosylaminium(1-) + L-glutamate  (intracellular)
   Genes: M3Q_2719
   KEGG R01072

2. hydrogen-carbonate:L-glutamine amido-ligase (ADP-forming, carbamate-phosphorylating) (MNXR33037_i), EC 6.3.5.5
   H2O + 2 ATP + L-glutamine zwitterion + bicarbonate <-> 2 H(+) + carbamoyl phosphate(2-) + 2 ADP + L-glutamate + phosphate  (intracellular)
   Genes: M3Q_3160 or M3Q_3161
   KEGG R00575

3. carbamoyl-phosphate:L-aspartate carbamoyltransferase (MNXR856_i), EC 2.1.3.2
   H(+) + N-carbamoyl-L-aspartate(2-) + phosphate <-> carbamoyl phosphate(2-) + L-aspartate(1-)  (intracellular)
   Genes: M3Q_1549
   KEGG R01397

4. IMP:L-aspartate ligase (GDP-forming) (MNXR54990_i), EC 6.3.4.4
   H(+) + IMP(2-) + L-aspartate(1-) + GTP <-> 2 H(+) + GDP(2-) + N(6)-(1,2-dicarboxylatoethyl)-AMP(4-) + phosphate  (intracellular)
   Genes: M3Q_1534
   KEGG R01135

5. N6-(1,2-dicarboxyethyl)AMP AMP-lyase (fumarate-forming) (MNXR514_i), EC 4.3.2.2
   AMP + fumarate(2-) <-> N(6)-(1,2-dicarboxylatoethyl)-AMP(4-)  (intracellular)
   Genes: M3Q_2952
   KEGG R01083

6. L-aspartate 4-carboxy-lyase (L-alanine-forming) (MNXR5617_i), EC 4.1.1.12
   H(+) + L-aspartate(1-) <-> CO(2) + L-alanine zwitterion  (intracellular)
   Genes: M3Q_2677
   KEGG R00397

7. L-Alanine:2-oxoglutarate aminotransferase (MNXR32635_i), EC 2.6.1.2
   pyruvate + L-glutamate <-> 2-oxoglutarate + L-alanine zwitterion  (intracellular)
   Genes: M3Q_1855
   KEGG R00258

8. L-Aspartate:2-oxoglutarate aminotransferase (MNXR32641_i), EC 2.6.1.1
   oxaloacetate + L-glutamate <-> 2-oxoglutarate + L-aspartate(1-)  (intracellular)
   Genes: M3Q_3020
   KEGG R00355

9. L-Glutamate:NADP+ oxidoreductase (transaminating) (MNXR31609_i), EC 1.4.1.13
   H(+) + 2-oxoglutarate + L-glutamine zwitterion + NADPH <-> NADP(+) + 2 L-glutamate  (intracellular)
   Genes: M3Q_3614 or M3Q_3615 or M3Q_1324 or M3Q_3020 or M3Q_3564
   KEGG R00114

10. L-glutamate:NAD+ oxidoreductase (transaminating) (MNXR31608_i), EC 1.4.1.14
   H(+) + NADH(2-) + 2-oxoglutarate + L-glutamine zwitterion <-> NAD(+) + 2 L-glutamate  (intracellular)
   Genes: M3Q_3614 or M3Q_3615 or M3Q_1324 or M3Q_3020 or M3Q_3564
   KEGG R00093

11. L-glutamate:NAD+ oxidoreductase (deaminating) (MNXR32818_i), EC 1.4.1.2, 1.4.1.3, 1.4.1.4
   H2O + NAD(+) + L-glutamate <-> H(+) + NADH(2-) + NH4(+) + 2-oxoglutarate  (intracellular)
   Genes: M3Q_3564 or M3Q_1324 or M3Q_3020 or M3Q_3614 or M3Q_3615
   KEGG R00243

12. L-Glutamate:NADP+ oxidoreductase (deaminating) (MNXR33333_i), EC 1.4.1.13, 1.4.1.2, 1.4.1.3, 1.4.1.4
   H2O + NADP(+) + L-glutamate <-> H(+) + NH4(+) + 2-oxoglutarate + NADPH  (intracellular)
   Genes: M3Q_3564 or M3Q_1324 or M3Q_3020 or M3Q_3614 or M3Q_3615
   KEGG R00248

13. 4-aminobutanoate:2-oxoglutarate aminotransferase (MNXR30569_i), EC 2.6.1.19
   4-oxobutanoate + L-glutamate <-> 4-aminobutanoate + 2-oxoglutarate  (intracellular)
   Genes: M3Q_14
   KEGG R01648

14. 4-aminobutyrate transaminase (pyruvate dependent) (MNXR22781_i), EC 2.6.1.-, 2.6.1.96
   4-oxobutanoate + L-alanine zwitterion <-> 4-aminobutanoate + pyruvate  (intracellular)
   Genes: M3Q_14
   KEGG R10178

15. L-Alanine:glyoxylate aminotransferase (MNXR574_i), EC 2.6.1.44
   pyruvate + glycine <-> L-alanine zwitterion + glyoxylate  (intracellular)
   Genes: M3Q_1855
   KEGG R00369

16. L-Alanine:NAD+ oxidoreductase (deaminating) (MNXR621_i), EC 1.4.1.1
   H2O + L-alanine zwitterion + NAD(+) <-> H(+) + NADH(2-) + NH4(+) + pyruvate  (intracellular)
   Genes: M3Q_1855
   KEGG R00396

17. Succinate-semialdehyde:NAD+ oxidoreductase (MNXR4909_i), EC 1.2.1.16, 1.2.1.24
   2 H(+) + NADH(2-) + succinate(2-) <-> 4-oxobutanoate + H2O + NAD(+)  (intracellular)
   Genes: M3Q_1052 or M3Q_13 or M3Q_1727
   KEGG R00713

18. (S)-1-pyrroline-5-carboxylate:NAD+ oxidoreductase (MNXR32068_i), EC 1.5.1.-, 1.5.1.12
   2 H2O + (S)-1-pyrroline-5-carboxylate + NAD(+) <-> H(+) + NADH(2-) + L-glutamate  (intracellular)
   Genes: M3Q_1925
   KEGG R00707

19. L-Glutamate:ammonia ligase (ADP-forming) (MNXR32767_i), EC 6.3.1.2
   H(+) + L-glutamine zwitterion + ADP + phosphate <-> NH4(+) + ATP + L-glutamate  (intracellular)
   Genes: M3Q_2816 or M3Q_1260 or M3Q_1853
   KEGG R00253

20. L-Glutamine amidohydrolase (MNXR32746_i), EC 1.4.1.13, 1.4.7.1, 3.5.1.2, 3.5.1.38, 4.3.3.6, 6.3.5.4, 6.3.5.5
   H2O + L-glutamine zwitterion <-> NH4(+) + L-glutamate  (intracellular)
   Genes: M3Q_1260 or M3Q_1853 or M3Q_2816
   KEGG R00256

21. (S)-1-pyrroline-5-carboxylate:NADP+ oxidoreductase (MNXR32829_i), EC 1.5.1.12
   2 H2O + (S)-1-pyrroline-5-carboxylate + NADP(+) <-> H(+) + NADPH + L-glutamate  (intracellular)
   Genes: M3Q_1925
   KEGG R00708

22. L-glutamine:D-fructose-6-phosphate isomerase (deaminating) (MNXR37162_i), EC 2.6.1.16
   L-glutamine zwitterion + beta-D-fructofuranose 6-phosphate(2-) <-> 2-ammonio-2-deoxy-D-glucopyranose 6-phosphate(1-) + L-glutamate  (intracellular)
   Genes: M3Q_139 or M3Q_1928
   KEGG R00768

23. L-aspartate:L-glutamine amido-ligase (AMP-forming) (MNXR33036_i), EC 6.3.5.4
   H2O + ATP + L-glutamine zwitterion + L-aspartate(1-) <-> H(+) + diphosphate(3-) + AMP + L-asparagine zwitterion + L-glutamate  (intracellular)
   Genes: M3Q_1853 or M3Q_679 or M3Q_3614 or M3Q_3615
   KEGG R00578

24. L-Asparagine amidohydrolase (MNXR842_i), EC 3.5.1.1, 3.5.1.38, 3.5.5.4
   NH4(+) + L-aspartate(1-) <-> L-asparagine zwitterion + H2O  (intracellular)
   Genes: M3Q_679 or M3Q_1853
   KEGG R00485

25. L-aspartate:ammonia ligase (AMP-forming) (MNXR844_i), EC 6.3.1.1, 6.3.5.4
   H(+) + diphosphate(3-) + AMP + L-asparagine zwitterion <-> NH4(+) + ATP + L-aspartate(1-)  (intracellular)
   Genes: M3Q_1853 or M3Q_679
   KEGG R00483

26. aspartate racemase (MNXR6487_i), EC 5.1.1.13
   D-aspartate(1-) <-> L-aspartate(1-)  (intracellular)
   Genes: M3Q_2671
   KEGG R00491

27. L-Aspartic acid:oxygen oxidoreductase (deaminating) (MNXR863_i), EC 1.4.3.15, 1.4.3.16, 1.4.3.2
   H2O + dioxygen + L-aspartate(1-) <-> NH4(+) + hydrogen peroxide + oxaloacetate  (intracellular)
   Genes: M3Q_3036
   KEGG R00357

28. L-Aspartate ammonia-lyase (MNXR869_i), EC 3.5.1.38, 4.3.1.1
   NH4(+) + fumarate(2-) <-> L-aspartate(1-)  (intracellular)
   Genes: M3Q_2113 or M3Q_1853
   KEGG R00490

29. L-Citrulline:L-aspartate ligase (AMP-forming) (MNXR783_i), EC 6.3.4.5
   H(+) + diphosphate(3-) + AMP + (N(omega)-L-arginino)succinate(1-) <-> L-citrulline zwitterion + ATP + L-aspartate(1-)  (intracellular)
   Genes: M3Q_1487
   KEGG R01954

30. L-alanine:oxaloacetate aminotransferase (MNXR14595_i), EC 2.6.1.12
   pyruvate + L-aspartate(1-) <-> L-alanine zwitterion + oxaloacetate  (intracellular)
   Genes: M3Q_1855
   KEGG R00400

31. Succinate-semialdehyde:NADP+ oxidoreductase (MNXR4910_i), EC 1.2.1.16, 1.2.1.79
   2 H(+) + succinate(2-) + NADPH <-> 4-oxobutanoate + H2O + NADP(+)  (intracellular)
   Genes: M3Q_1052 or M3Q_13 or M3Q_1727
   KEGG R00714

32. 2-(Nomega-L-arginino)succinate arginine-lyase (fumarate-forming) (MNXR782_i), EC 4.3.2.1
   L-argininium(1+) + fumarate(2-) <-> (N(omega)-L-arginino)succinate(1-)  (intracellular)
   Genes: M3Q_524
   KEGG R01086

Genes: M3Q_2719, M3Q_2952, M3Q_1534, M3Q_3160, M3Q_3161, M3Q_1549, M3Q_2677, M3Q_679, M3Q_1853, M3Q_2671, M3Q_3036, M3Q_3020, M3Q_1487, M3Q_2113, M3Q_524, M3Q_1855, M3Q_1052, M3Q_13, M3Q_1727, M3Q_3614, M3Q_3615, M3Q_1324, M3Q_3564, M3Q_14, M3Q_2816, M3Q_1260, M3Q_1925, M3Q_139, M3Q_1928